Pathway: One carbon pool by folate - Nostoc sp. UHCC 0870
KEGG pathway nosc00670
Organism: Nostoc sp. UHCC 0870 (Prokaryotes > Bacteria > Cyanobacteriota > Nostoc)
Projected from a reference pathway through KEGG orthologs, so not all of it need apply to this organism.
Only part of this genome's gene assignments is listed here.
Class: Metabolism > Metabolism of cofactors and vitamins

Methionine degradation (module M00035, partly present):
(1) L-Methionine => S-Adenosyl-L-methionine. Orthophosphate + Diphosphate + S-Adenosyl-L-methionine <=> ATP + L-Methionine + H2O (R00177, EC 2.5.1.6). Catalysed by S-adenosylmethionine synthetase: metK (L6494_15905), metK (L6494_24785).
(2) S-Adenosyl-L-methionine => S-Adenosyl-L-homocysteine. S-Adenosyl-L-methionine + DNA cytosine <=> S-Adenosyl-L-homocysteine + 5-Methylcytosine in DNA (R04858, EC 2.1.1.37). Catalysed by DNA (cytosine-5)-methyltransferase 1: L6494_13540.
(3) S-Adenosyl-L-homocysteine => L-Homocysteine. S-Adenosyl-L-homocysteine + H2O <=> Adenosine + L-Homocysteine (R00192, EC 3.13.2.1). Catalysed by adenosylhomocysteinase: ahcY (L6494_16130).
(4) L-Serine + L-Homocysteine => L-Cystathionine. Reaction R01290.

Further reactions:
5,10-Methylenetetrahydrofolate <=> 5,10-Methenyltetrahydrofolate. 5,10-Methylenetetrahydrofolate + NADP+ <=> 5,10-Methenyltetrahydrofolate + NADPH (R01220, EC 1.5.1.5). Catalysed by methylenetetrahydrofolate dehydrogenase (NADP+) / methenyltetrahydrofolate cyclohydrolase: folD (L6494_12265).
5,10-Methenyltetrahydrofolate <=> 10-Formyltetrahydrofolate. 5,10-Methenyltetrahydrofolate + H2O <=> 10-Formyltetrahydrofolate + H+ (R01655, EC 3.5.4.9). Catalysed by methylenetetrahydrofolate dehydrogenase (NADP+) / methenyltetrahydrofolate cyclohydrolase: folD.
5-Methyltetrahydrofolate <=> Tetrahydrofolate. 5-Methyltetrahydrofolate + L-Homocysteine <=> Tetrahydrofolate + L-Methionine (R00946, EC 2.1.1.13). Catalysed by 5-methyltetrahydrofolate--homocysteine methyltransferase: metH (L6494_13670).
Tetrahydrofolate <=> 5,10-Methylenetetrahydrofolate. [Protein]-S8-aminomethyldihydrolipoyllysine + Tetrahydrofolate <=> Dihydrolipoylprotein + 5,10-Methylenetetrahydrofolate + Ammonia (R04125, EC 2.1.2.10). Catalysed by glycine cleavage system T protein (aminomethyltransferase): gcvT (L6494_06720).
5,10-Methylenetetrahydrofolate <=> Tetrahydrofolate. 5,10-Methylenetetrahydrofolate + dUMP + NADPH + H+ <=> Tetrahydrofolate + dTMP + NADP+ (R06613, EC 2.1.1.148). Catalysed by thymidylate synthase (FAD): thyX (L6494_26700).
5,10-Methenyltetrahydrofolate => Folinic acid. Folinic acid <=> 5,10-Methenyltetrahydrofolate + H2O (R02300, EC 2.1.2.10). Catalysed by glycine cleavage system T protein (aminomethyltransferase): gcvT.
5,10-Methenyltetrahydrofolate => Tetrahydrofolate. 5'-Phosphoribosylglycinamide + 5,10-Methenyltetrahydrofolate + H2O <=> 5'-Phosphoribosyl-N-formylglycinamide + Tetrahydrofolate (R04326, EC 2.1.2.2). Catalysed by phosphoribosylglycinamide formyltransferase 1: purN (L6494_23095).
10-Formyltetrahydrofolate => Tetrahydrofolate. 10-Formyltetrahydrofolate + H2O <=> Formate + Tetrahydrofolate (R00944, EC 3.5.1.10). Catalysed by formyltetrahydrofolate deformylase: purU (L6494_08150).
10-Formyltetrahydrofolate <=> Tetrahydrofolate. 10-Formyltetrahydrofolate + 5'-Phosphoribosylglycinamide <=> Tetrahydrofolate + 5'-Phosphoribosyl-N-formylglycinamide (R04325, EC 2.1.2.2). Catalysed by phosphoribosylglycinamide formyltransferase 1: purN.
10-Formyltetrahydrofolate <=> Tetrahydrofolate. 10-Formyltetrahydrofolate + 1-(5'-Phosphoribosyl)-5-amino-4-imidazolecarboxamide <=> Tetrahydrofolate + 1-(5'-Phosphoribosyl)-5-formamido-4-imidazolecarboxamide (R04560, EC 2.1.2.3). Catalysed by phosphoribosylaminoimidazolecarboxamide formyltransferase / IMP cyclohydrolase: purH (L6494_03320).

Other genes on the map:
lpdA (L6494_23925): dihydrolipoyl dehydrogenase [K00382; EC 1.8.1.4]
gcvH (L6494_06725): glycine cleavage system H protein [K02437]
